One subsystem of 1114_or_mb1_mdr_rdr_dp_mb2_lib_bz_fix (JorgeAEP/JorgeEspejel_MasterThesis), a genome-scale metabolic model of an organism or community that the file does not name: 32 reactions and 26 genes.
The model file names no subsystems; reactions are grouped by the subsystem or pathway that their identifiers have in BiGG, VMH, KEGG or MetaCyc, so a group may be only a fragment of its pathway.

reaction | equation | compartment | EC | gene rule | PMID
Acetylornithine deacetylase | N2-Acetyl-L-ornithine + H2O => Acetate + Ornithine | cytosol | 3.5.1.14, 3.5.1.16 | OCMEHE_02654 or OCMEHE_03122 | -
Ornithine carbamoyltransferase | Carbamoyl phosphate + Ornithine <=> L-Citrulline + H+ + Phosphate | cytosol | 2.1.3.3 | OCMEHE_02965 | -
Argininosuccinate synthase | L-Aspartate + ATP + L-Citrulline => AMP + N(omega)-(L-Arginino)succinate + H+ + Diphosphate | cytosol | 6.3.4.5 | OCMEHE_02964 | -
Argininosuccinate lyase | N(omega)-(L-Arginino)succinate <=> L-Arginine + Fumarate | cytosol | 4.3.2.1 | OCMEHE_02963 | -
Ornithine transaminase | 2-Oxoglutarate + Ornithine => L-Glutamate 5-semialdehyde + L-Glutamate | cytosol | 2.6.1.13 | OCMEHE_01101 | -
L-glutamate 5-semialdehyde dehydratase (spontaneous) | L-Glutamate 5-semialdehyde => 1-Pyrroline-5-carboxylate + H2O + H+ | cytosol | - | none (spontaneous) | -
1-pyrroline-5-carboxylate dehydrogenase | 1-Pyrroline-5-carboxylate + 2 H2O + NAD+ => L-Glutamate + H+ + NADH | cytosol | 1.2.1.88, 1.5.1.12 | OCMEHE_01093 | -
N-acetylglutamate synthase | Acetyl-CoA + L-Glutamate => N-Acetyl-L-glutamate + CoA + H+ | cytosol | 2.3.1.1 | OCMEHE_00806 | -
Acetylglutamate kinase | N-Acetyl-L-glutamate + ATP => N-Acetyl-L-glutamyl 5-phosphate + ADP | cytosol | 2.7.2.8 | OCMEHE_02967 | -
N-acetyl-g-glutamyl-phosphate reductase | N-Acetyl-L-glutamate 5-semialdehyde + NADP+ + Phosphate <=> N-Acetyl-L-glutamyl 5-phosphate + H+ + NADPH | cytosol | 1.2.1.38 | OCMEHE_02969 | -
Acetylornithine transaminase | N2-Acetyl-L-ornithine + 2-Oxoglutarate <=> N-Acetyl-L-glutamate 5-semialdehyde + L-Glutamate | cytosol | 2.6.1.11 | OCMEHE_02966 | -
Glutamate 5-kinase | ATP + L-Glutamate => ADP + L-Glutamate 5-phosphate | cytosol | 2.7.2.11 | OCMEHE_02255 | -
Glutamate-5-semialdehyde dehydrogenase | L-Glutamate 5-phosphate + H+ + NADPH => L-Glutamate 5-semialdehyde + NADP+ + Phosphate | cytosol | 1.2.1.41 | OCMEHE_02256 | -
Glutamate 5 semialdehyde dehydrogenase | L-Glutamate 5-phosphate + H+ + NADH => L-Glutamate 5-semialdehyde + NAD+ + Phosphate | cytosol | 1.2.1.41 | OCMEHE_02256 | -
Pyrroline-5-carboxylate reductase | 1-Pyrroline-5-carboxylate + 2 H+ + NADPH => NADP+ + L-Proline | cytosol | 1.5.1.2 | OCMEHE_00719 | -
Proline dehydrogenase | FAD + L-Proline => 1-Pyrroline-5-carboxylate + FADH2 + H+ | cytosol | 1.5.-.-, 1.5.99.8 | OCMEHE_01093 | -
Pyrroline-5-carboxylate reductase(nadh) | 1-Pyrroline-5-carboxylate + 2 H+ + NADH => NAD+ + L-Proline | cytosol | 1.5.1.2, 1.5.99.8 | OCMEHE_00719 | -
Aminopeptidase (pro-gly) | H2O + L-Prolinylglycine => Glycine + L-Proline | cytosol | - | OCMEHE_02580 | -
Carbamoyl-phosphate synthase (glutamine-hydrolysing) | 2 ATP + L-Glutamine + H2O + Bicarbonate => 2 ADP + Carbamoyl phosphate + L-Glutamate + 2 H+ + Phosphate | cytosol | 6.3.5.5 | OCMEHE_02810 and OCMEHE_02811 | -
Putrescine acetyltransferase | Acetyl-CoA + Putrescine => N Acetylputrescine + CoA + H+ | cytosol | 2.3.1.57 | OCMEHE_02234 | -
N acetylputrescine oxygen oxireductase  deaminating | N Acetylputrescine + H2O + O2 => Hydrogen peroxide + N4 Acetylaminobutanal + Ammonium | cytosol | 1.4.3.4 | - | -
N4 AcetylaminobutanalNAD oxidoreductase | H2O + N4 Acetylaminobutanal + NAD+ => 4 Acetamidobutanoate + 2 H+ + NADH | cytosol | 1.2.1.3 | OCMEHE_02435 | -
Putrescine Transaminase | 2-Oxoglutarate + Putrescine => 4-Aminobutanal + L-Glutamate | cytosol | 2.6.1.29, 2.6.1.82 | OCMEHE_03175 | -
Aminobutyraldehyde dehydrogenase | 4-Aminobutanal + H2O + NAD+ => 4-Aminobutanoate + 2 H+ + NADH | cytosol | 1.2.1.-, 1.2.1.19, 1.2.1.3 | OCMEHE_02435 or OCMEHE_03002 or OCMEHE_03172 | -
4-aminobutyrate transaminase | 4-Aminobutanoate + 2-Oxoglutarate => L-Glutamate + Succinic semialdehyde | cytosol | 2.6.1.19 | OCMEHE_03155 | -
Succinate-semialdehyde dehydrogenase (NAD) | H2O + NAD+ + Succinic semialdehyde => 2 H+ + NADH + Succinate | cytosol | 1.2.1.16, 1.2.1.24 | OCMEHE_00189 and OCMEHE_01586 | -
Succinate-semialdehyde dehydrogenase (NADP) | H2O + NADP+ + Succinic semialdehyde => 2 H+ + NADPH + Succinate | cytosol | 1.2.1.16, 1.2.1.79 | OCMEHE_00189 or OCMEHE_01586 | -
L erythro 4 Hydroxyglutamate2 oxoglutarate aminotransferase | 2-Oxoglutarate + L erythro 4 Hydroxyglutamate => 4 Hydroxy 2 oxoglutarate + L-Glutamate | cytosol | 2.6.1.23 | OCMEHE_00592 | -
L hydroxyproline reductase  NAD | L 1 Pyrroline 3 hydroxy 5 carboxylate + 2 H+ + NADH => Trans 4 Hydroxy L proline + NAD+ | cytosol | 1.5.1.12, 1.5.1.2 | OCMEHE_00719 | -
L hydroxyproline reductase  NADP | L 1 Pyrroline 3 hydroxy 5 carboxylate + 2 H+ + NADPH <=> Trans 4 Hydroxy L proline + NADP+ | cytosol | 1.5.1.12, 1.5.1.2 | OCMEHE_00719 | -
Trans-4-Hydroxy-L-proline:NAD+ 5-oxidoreductase Arginine and proline metabolism EC:1.5.1.2 | Trans 4 Hydroxy L proline + NAD+ <=> L 1 Pyrroline 3 hydroxy 5 carboxylate + 2 H+ + NADH | cytosol | 1.5.1.12, 1.5.1.2 | OCMEHE_01093 | -
L-1-pyrroline-3-hydroxy-5-carboxylate dehydrogenase | L 1 Pyrroline 3 hydroxy 5 carboxylate + 2 H2O + NAD+ => L erythro 4 Hydroxyglutamate + H+ + NADH | cytosol | 1.2.1.88, 1.5.1.12 | OCMEHE_01093 | -

Subsystem: Arginine and proline metabolism